O-Antigen repeat unit biosynthesis - Yersinia enterocolitica subsp. enterocolitica 8081 (serotype 0:8)
KEGG pathway yen00542
Organism: Yersinia enterocolitica subsp. enterocolitica 8081 (serotype 0:8) (Prokaryotes > Bacteria > Enterobacteria > Yersinia)
Derived from the reference map by orthology, which does not show that the pathway is active here.
Class: Metabolism > Glycan biosynthesis and metabolism

O-antigen is a repetitive glycan polymer synthesized as the most variable part in the lipopolysaccharide (LPS) biosynthesis (map00541). Structural diversity of O-antigen repeat units results from genetic diversity as summarized here for completely sequenced Escherichia coli genomes, many of which are for pathogenic strains.

## Genes
rfe (YE0169): putative undecaprenyl-phosphate alpha-N-acetylglucosaminyltransferase [K02851; EC 2.7.8.33, 2.7.8.35]
